Cardiolipin Biosynthesis CL(16:0/22:5(4Z,7Z,10Z,13Z,16Z)/22:6(4Z,7Z,10Z,13Z,16Z,19Z)/22:6(4Z,7Z,10Z,13Z,16Z,19Z)) (SMP0027398, PW028275)

Organism: Homo sapiens
Category: Metabolic

Description:
Cardiolipin (CL) is an important component of the inner mitochondrial membrane where it constitutes about 20% of the total lipid composition. It is essential for the optimal function of numerous enzymes that are involved in mitochondrial energy metabolism. (Wikipedia) Cardiolipin biosynthesis occurs mainly in the mitochondria, but there also exists an alternative synthesis route for CDP-diacylglycerol that takes place in the endoplasmic reticulum. This second route may supplement this pathway. All membrane-localized enzymes are coloured dark green in the image. First, dihydroxyacetone phosphate (or glycerone phosphate) from glycolysis is used by the cytosolic enzyme glycerol-3-phosphate dehydrogenase [NAD(+)] to synthesize sn-glycerol 3-phosphate. Second, the mitochondrial outer membrane enzyme glycerol-3-phosphate acyltransferase esterifies an acyl-group to the sn-1 position of sn-glycerol 3-phosphate to form 1-acyl-sn-glycerol 3-phosphate (lysophosphatidic acid or LPA). Third, the enzyme 1-acyl-sn-glycerol-3-phosphate acyltransferase converts LPA into phosphatidic acid (PA or 1,2-diacyl-sn-glycerol 3-phosphate) by esterifying an acyl-group to the sn-2 position of the glycerol backbone. PA is then transferred to the inner mitochondrial membrane to continue cardiolipin synthesis. Fourth, magnesium-dependent phosphatidate cytidylyltransferase catalyzes the conversion of PA into CDP-diacylglycerol. Fifth, CDP-diacylglycerol--glycerol-3-phosphate 3-phosphatidyltransferase synthesizes phosphatidylglycerophosphate (PGP). Sixth, phosphatidylglycerophosphatase and protein-tyrosine phosphatase dephosphorylates PGP to form phosphatidylglycerol (PG). Last, cardiolipin synthase catalyzes the synthesis of cardiolipin by transferring a phosphatidyl group from a second CDP-diacylglycerol to PG. It requires a divalent metal cation cofactor.

Steps:
1. NADH + Dihydroxyacetone phosphate + Hydrogen Ion => NAD + Glycerol 3-phosphate; catalysed by Glycerol-3-phosphate dehydrogenase [NAD(+)], cytoplasmic (GPD1)
2. Palmityl-CoA + Glycerol 3-phosphate => Coenzyme A + LPA(16:0/0:0); catalysed by Glycerol-3-phosphate acyltransferase 1, mitochondrial (GPAM)
3. Osbondoyl-CoA + LPA(16:0/0:0) => Coenzyme A + PA(16:0/22:5(4Z,7Z,10Z,13Z,16Z)); catalysed by 1-acyl-sn-glycerol-3-phosphate acyltransferase epsilon (AGPAT5)
4. PA(16:0/22:5(4Z,7Z,10Z,13Z,16Z)) + Cytidine triphosphate => CDP-DG(16:0/22:5(4Z,7Z,10Z,13Z,16Z)) + Pyrophosphate; catalysed by Phosphatidate cytidylyltransferase 2 (CDS2); EC 2.7.7.41
5. CDP-DG(16:0/22:5(4Z,7Z,10Z,13Z,16Z)) + Glycerol 3-phosphate => Cytidine monophosphate + PGP(16:0/22:5(4Z,7Z,10Z,13Z,16Z)); catalysed by CDP-diacylglycerol--glycerol-3-phosphate 3-phosphatidyltransferase, mitochondrial (PGS1); EC 2.7.8.5
6. Water + PGP(16:0/22:5(4Z,7Z,10Z,13Z,16Z)) => PG(16:0/22:5(4Z,7Z,10Z,13Z,16Z)) + Phosphate; catalysed by Phosphatidylglycerophosphatase and protein-tyrosine phosphatase 1 (PTPMT1)
7. PG(16:0/22:5(4Z,7Z,10Z,13Z,16Z)) + CDP-DG(22:6(4Z,7Z,10Z,13Z,16Z,19Z)/22:6(4Z,7Z,10Z,13Z,16Z,19Z)) => Cytidine monophosphate + CL(16:0/22:5(4Z,7Z,10Z,13Z,16Z)/22:6(4Z,7Z,10Z,13Z,16Z,19Z)/22:6(4Z,7Z,10Z,13Z,16Z,19Z)); catalysed by Cardiolipin synthase (CRLS1)

Linked pathways:
Glycolysis via Dihydroxyacetone phosphate

Proteins:
Phosphatidate cytidylyltransferase 2 (CDS2, O95674); Cardiolipin synthase (CRLS1, Q9UJA2); CDP-diacylglycerol--glycerol-3-phosphate 3-phosphatidyltransferase, mitochondrial (PGS1, Q32NB8); Glycerol-3-phosphate acyltransferase 1, mitochondrial (GPAM, Q9HCL2); Glycerol-3-phosphate dehydrogenase [NAD(+)], cytoplasmic (GPD1, P21695); Phosphatidylglycerophosphatase and protein-tyrosine phosphatase 1 (PTPMT1, Q8WUK0); 1-acyl-sn-glycerol-3-phosphate acyltransferase epsilon (AGPAT5, Q9NUQ2)

Metabolites:
CDP-DG(16:0/22:5(4Z,7Z,10Z,13Z,16Z)); CDP-DG(22:6(4Z,7Z,10Z,13Z,16Z,19Z)/22:6(4Z,7Z,10Z,13Z,16Z,19Z)); CL(16:0/22:5(4Z,7Z,10Z,13Z,16Z)/22:6(4Z,7Z,10Z,13Z,16Z,19Z)/22:6(4Z,7Z,10Z,13Z,16Z,19Z)); Coenzyme A; Cytidine monophosphate; Cytidine triphosphate; Dihydroxyacetone phosphate; Glycerol 3-phosphate; Hydrogen Ion; LPA(16:0/0:0); NAD; NADH; Osbondoyl-CoA; PA(16:0/22:5(4Z,7Z,10Z,13Z,16Z)); PG(16:0/22:5(4Z,7Z,10Z,13Z,16Z)); PGP(16:0/22:5(4Z,7Z,10Z,13Z,16Z)); Palmityl-CoA; Phosphate; Pyrophosphate; Water

References:
PMID 16678169, PMID 21173190, PMID 22409430, PMID 18238778, PMID 16460752, PMID 24549054, PMID 7772607, PMID 14702039, PMID 17974005